Pathway: Fatty acid biosynthesis - Prochlorococcus marinus AS9601
KEGG pathway pmb00061
Organism: Prochlorococcus marinus AS9601 (Prokaryotes > Bacteria > Cyanobacteriota > Prochlorococcus)
Derived from the reference map by orthology, which does not show that the pathway is active here.
Class: Metabolism > Lipid metabolism

[Fatty acid biosynthesis, elongation (module M00083, complete in this genome)]
Step 1: Acetyl-[acyl-carrier protein] + Malonyl-[acyl-carrier protein] => Acetoacetyl-[acp]. Acetyl-[acyl-carrier protein] + Malonyl-[acyl-carrier protein] <=> Acetoacetyl-[acp] + CO2 + Acyl-carrier protein (R04355, EC 2.3.1.179). Catalysed by 3-oxoacyl-[acyl-carrier-protein] synthase II: fabF (A9601_18191).
Step 2: Acetoacetyl-[acp] <=> (3R)-3-Hydroxybutanoyl-[acyl-carrier protein]. (3R)-3-Hydroxybutanoyl-[acyl-carrier protein] + NADP+ <=> Acetoacetyl-[acp] + NADPH + H+ (R04533, EC 1.1.1.100). Catalysed by 3-oxoacyl-[acyl-carrier protein] reductase: A9601_04161, A9601_05091.
Step 3: (3R)-3-Hydroxybutanoyl-[acyl-carrier protein] <=> But-2-enoyl-[acyl-carrier protein]. (3R)-3-Hydroxybutanoyl-[acyl-carrier protein] <=> But-2-enoyl-[acyl-carrier protein] + H2O (R04428, EC 4.2.1.59). Catalysed by 3-hydroxyacyl-[acyl-carrier-protein] dehydratase: fabZ (A9601_15361).
Step 4: But-2-enoyl-[acyl-carrier protein] <=> Butyryl-[acp]. Butyryl-[acp] + NAD+ <=> But-2-enoyl-[acyl-carrier protein] + NADH + H+ (R04429, EC 1.3.1.9). Catalysed by enoyl-[acyl-carrier protein] reductase I: fabI (A9601_03051). Alternatively: Butyryl-[acp] + NADP+ <=> But-2-enoyl-[acyl-carrier protein] + NADPH + H+ (R04430, EC 1.3.1.10). Catalysed by enoyl-[acyl-carrier protein] reductase I: fabI.
Step 5: Butyryl-[acp] + Malonyl-[acyl-carrier protein] => 3-Oxohexanoyl-[acp]. Butyryl-[acp] + Malonyl-[acyl-carrier protein] <=> 3-Oxohexanoyl-[acp] + CO2 + Acyl-carrier protein (R04952, EC 2.3.1.179). Catalysed by 3-oxoacyl-[acyl-carrier-protein] synthase II: fabF.
Step 6: 3-Oxohexanoyl-[acp] <=> (3R)-3-Hydroxyhexanoyl-[acyl-carrier protein]. (3R)-3-Hydroxyhexanoyl-[acyl-carrier protein] + NADP+ <=> 3-Oxohexanoyl-[acp] + NADPH + H+ (R04953, EC 1.1.1.100). Catalysed by 3-oxoacyl-[acyl-carrier protein] reductase: A9601_04161, A9601_05091.
Step 7: (3R)-3-Hydroxyhexanoyl-[acyl-carrier protein] <=> trans-Hex-2-enoyl-[acp]. (3R)-3-Hydroxyhexanoyl-[acyl-carrier protein] <=> trans-Hex-2-enoyl-[acp] + H2O (R04954, EC 4.2.1.59). Catalysed by 3-hydroxyacyl-[acyl-carrier-protein] dehydratase: fabZ.
Step 8: trans-Hex-2-enoyl-[acp] <=> Hexanoyl-[acp]. Hexanoyl-[acp] + NAD+ <=> trans-Hex-2-enoyl-[acp] + NADH + H+ (R04955, EC 1.3.1.9). Catalysed by enoyl-[acyl-carrier protein] reductase I: fabI. Alternatively: Hexanoyl-[acp] + NADP+ <=> trans-Hex-2-enoyl-[acp] + NADPH + H+ (R04956, EC 1.3.1.10). Catalysed by enoyl-[acyl-carrier protein] reductase I: fabI.
Step 9: Hexanoyl-[acp] + Malonyl-[acyl-carrier protein] => 3-Oxooctanoyl-[acp]. Hexanoyl-[acp] + Malonyl-[acyl-carrier protein] <=> 3-Oxooctanoyl-[acp] + CO2 + Acyl-carrier protein (R04957, EC 2.3.1.179). Catalysed by 3-oxoacyl-[acyl-carrier-protein] synthase II: fabF.
Step 10: 3-Oxooctanoyl-[acp] <=> (3R)-3-Hydroxyoctanoyl-[acyl-carrier protein]. (3R)-3-Hydroxyoctanoyl-[acyl-carrier protein] + NADP+ <=> 3-Oxooctanoyl-[acp] + NADPH + H+ (R04536, EC 1.1.1.100). Catalysed by 3-oxoacyl-[acyl-carrier protein] reductase: A9601_04161, A9601_05091.
Step 11: (3R)-3-Hydroxyoctanoyl-[acyl-carrier protein] <=> trans-Oct-2-enoyl-[acp]. (3R)-3-Hydroxyoctanoyl-[acyl-carrier protein] <=> trans-Oct-2-enoyl-[acp] + H2O (R04537, EC 4.2.1.59). Catalysed by 3-hydroxyacyl-[acyl-carrier-protein] dehydratase: fabZ.
Step 12: trans-Oct-2-enoyl-[acp] <=> Octanoyl-[acp]. Octanoyl-[acp] + NAD+ <=> trans-Oct-2-enoyl-[acp] + NADH + H+ (R04958, EC 1.3.1.9). Catalysed by enoyl-[acyl-carrier protein] reductase I: fabI. Alternatively: Octanoyl-[acp] + NADP+ <=> trans-Oct-2-enoyl-[acp] + NADPH + H+ (R04959, EC 1.3.1.10). Catalysed by enoyl-[acyl-carrier protein] reductase I: fabI.
Step 13: Octanoyl-[acp] + Malonyl-[acyl-carrier protein] => 3-Oxodecanoyl-[acp]. Octanoyl-[acp] + Malonyl-[acyl-carrier protein] <=> 3-Oxodecanoyl-[acp] + CO2 + Acyl-carrier protein (R04960, EC 2.3.1.179). Catalysed by 3-oxoacyl-[acyl-carrier-protein] synthase II: fabF.
Step 14: 3-Oxodecanoyl-[acp] <=> (3R)-3-Hydroxydecanoyl-[acyl-carrier protein]. (3R)-3-Hydroxydecanoyl-[acyl-carrier protein] + NADP+ <=> 3-Oxodecanoyl-[acp] + NADPH (R04534, EC 1.1.1.100). Catalysed by 3-oxoacyl-[acyl-carrier protein] reductase: A9601_04161, A9601_05091.
Step 15: (3R)-3-Hydroxydecanoyl-[acyl-carrier protein] <=> trans-Dec-2-enoyl-[acp]. (3R)-3-Hydroxydecanoyl-[acyl-carrier protein] <=> trans-Dec-2-enoyl-[acp] + H2O (R04535, EC 4.2.1.59). Catalysed by 3-hydroxyacyl-[acyl-carrier-protein] dehydratase: fabZ.
Step 16: trans-Dec-2-enoyl-[acp] <=> Decanoyl-[acp]. Decanoyl-[acp] + NAD+ <=> trans-Dec-2-enoyl-[acp] + NADH + H+ (R04961, EC 1.3.1.9). Catalysed by enoyl-[acyl-carrier protein] reductase I: fabI. Alternatively: Decanoyl-[acp] + NADP+ <=> trans-Dec-2-enoyl-[acp] + NADPH + H+ (R04962, EC 1.3.1.10). Catalysed by enoyl-[acyl-carrier protein] reductase I: fabI.
Step 17: Decanoyl-[acp] + Malonyl-[acyl-carrier protein] => 3-Oxododecanoyl-[acp]. Decanoyl-[acp] + Malonyl-[acyl-carrier protein] <=> 3-Oxododecanoyl-[acp] + CO2 + Acyl-carrier protein (R04963, EC 2.3.1.179). Catalysed by 3-oxoacyl-[acyl-carrier-protein] synthase II: fabF.
Step 18: 3-Oxododecanoyl-[acp] <=> (3R)-3-Hydroxydodecanoyl-[acyl-carrier protein]. (3R)-3-Hydroxydodecanoyl-[acyl-carrier protein] + NADP+ <=> 3-Oxododecanoyl-[acp] + NADPH + H+ (R04964, EC 1.1.1.100). Catalysed by 3-oxoacyl-[acyl-carrier protein] reductase: A9601_04161, A9601_05091.
Step 19: (3R)-3-Hydroxydodecanoyl-[acyl-carrier protein] <=> trans-Dodec-2-enoyl-[acp]. (3R)-3-Hydroxydodecanoyl-[acyl-carrier protein] <=> trans-Dodec-2-enoyl-[acp] + H2O (R04965, EC 4.2.1.59). Catalysed by 3-hydroxyacyl-[acyl-carrier-protein] dehydratase: fabZ.
Step 20: trans-Dodec-2-enoyl-[acp] <=> Dodecanoyl-[acyl-carrier protein]. Dodecanoyl-[acyl-carrier protein] + NAD+ <=> trans-Dodec-2-enoyl-[acp] + NADH + H+ (R04724, EC 1.3.1.9). Catalysed by enoyl-[acyl-carrier protein] reductase I: fabI. Alternatively: Dodecanoyl-[acyl-carrier protein] + NADP+ <=> trans-Dodec-2-enoyl-[acp] + NADPH + H+ (R04725, EC 1.3.1.10). Catalysed by enoyl-[acyl-carrier protein] reductase I: fabI.
Step 21: Dodecanoyl-[acyl-carrier protein] + Malonyl-[acyl-carrier protein] => 3-Oxotetradecanoyl-[acp]. Dodecanoyl-[acyl-carrier protein] + Malonyl-[acyl-carrier protein] <=> 3-Oxotetradecanoyl-[acp] + CO2 + Acyl-carrier protein (R04726, EC 2.3.1.179). Catalysed by 3-oxoacyl-[acyl-carrier-protein] synthase II: fabF.
Step 22: 3-Oxotetradecanoyl-[acp] <=> (3R)-3-Hydroxytetradecanoyl-[acyl-carrier protein]. (3R)-3-Hydroxytetradecanoyl-[acyl-carrier protein] + NADP+ <=> 3-Oxotetradecanoyl-[acp] + NADPH + H+ (R04566, EC 1.1.1.100). Catalysed by 3-oxoacyl-[acyl-carrier protein] reductase: A9601_04161, A9601_05091.
Step 23: (3R)-3-Hydroxytetradecanoyl-[acyl-carrier protein] <=> trans-Tetradec-2-enoyl-[acp]. (3R)-3-Hydroxytetradecanoyl-[acyl-carrier protein] <=> trans-Tetradec-2-enoyl-[acp] + H2O (R04568, EC 4.2.1.59). Catalysed by 3-hydroxyacyl-[acyl-carrier-protein] dehydratase: fabZ.
Step 24: trans-Tetradec-2-enoyl-[acp] <=> Tetradecanoyl-[acp]. Tetradecanoyl-[acp] + NAD+ <=> trans-Tetradec-2-enoyl-[acp] + NADH + H+ (R04966, EC 1.3.1.9). Catalysed by enoyl-[acyl-carrier protein] reductase I: fabI. Alternatively: Tetradecanoyl-[acp] + NADP+ <=> trans-Tetradec-2-enoyl-[acp] + NADPH + H+ (R04967, EC 1.3.1.10). Catalysed by enoyl-[acyl-carrier protein] reductase I: fabI.
Step 25: Tetradecanoyl-[acp] + Malonyl-[acyl-carrier protein] => 3-Oxohexadecanoyl-[acp]. Tetradecanoyl-[acp] + Malonyl-[acyl-carrier protein] <=> 3-Oxohexadecanoyl-[acp] + CO2 + Acyl-carrier protein (R04968, EC 2.3.1.179). Catalysed by 3-oxoacyl-[acyl-carrier-protein] synthase II: fabF.
Step 26: 3-Oxohexadecanoyl-[acp] <=> (3R)-3-Hydroxypalmitoyl-[acyl-carrier protein]. (3R)-3-Hydroxypalmitoyl-[acyl-carrier protein] + NADP+ <=> 3-Oxohexadecanoyl-[acp] + NADPH + H+ (R04543, EC 1.1.1.100). Catalysed by 3-oxoacyl-[acyl-carrier protein] reductase: A9601_04161, A9601_05091.
Step 27: (3R)-3-Hydroxypalmitoyl-[acyl-carrier protein] <=> trans-Hexadec-2-enoyl-[acp]. (3R)-3-Hydroxypalmitoyl-[acyl-carrier protein] <=> trans-Hexadec-2-enoyl-[acp] + H2O (R04544, EC 4.2.1.59). Catalysed by 3-hydroxyacyl-[acyl-carrier-protein] dehydratase: fabZ.
Step 28: trans-Hexadec-2-enoyl-[acp] <=> Hexadecanoyl-[acp]. Hexadecanoyl-[acp] + NAD+ <=> trans-Hexadec-2-enoyl-[acp] + NADH + H+ (R04969, EC 1.3.1.9). Catalysed by enoyl-[acyl-carrier protein] reductase I: fabI. Alternatively: Hexadecanoyl-[acp] + NADP+ <=> trans-Hexadec-2-enoyl-[acp] + NADPH + H+ (R04970, EC 1.3.1.10). Catalysed by enoyl-[acyl-carrier protein] reductase I: fabI.

[Fatty acid biosynthesis, initiation (module M00082, complete in this genome)]
Step 1: Acetyl-CoA <=> Malonyl-CoA. ATP + Acetyl-CoA + HCO3- <=> ADP + Orthophosphate + Malonyl-CoA (R00742, EC 6.4.1.2). Catalysed by acetyl-CoA carboxylase, biotin carboxylase subunit: accC (A9601_00721); acetyl-CoA carboxylase carboxyl transferase subunit alpha: accA (A9601_05901); acetyl-CoA carboxylase carboxyl transferase subunit beta: accD (A9601_08481); acetyl-CoA carboxylase biotin carboxyl carrier protein: accB (A9601_00261).
Step 2: Malonyl-CoA => Malonyl-[acyl-carrier protein]. Malonyl-CoA + Acyl-carrier protein <=> CoA + Malonyl-[acyl-carrier protein] (R01626, EC 2.3.1.39). Catalysed by [acyl-carrier-protein] S-malonyltransferase: fabD (A9601_01541).
Step 3: From the substrate of step 1: Acetyl-CoA => Acetyl-[acyl-carrier protein]. Reaction R01624. No gene is listed for this step.
Step 4: Acetyl-[acyl-carrier protein] + Malonyl-[acyl-carrier protein] => Acetoacetyl-[acp]. Reaction R04355 (fabF), as in step 1 of module M00083.
- Alternative to steps 3-4: Acetyl-CoA + Malonyl-[acyl-carrier protein] => Acetoacetyl-[acp]. Acetyl-CoA + Malonyl-[acyl-carrier protein] <=> Acetoacetyl-[acp] + CoA + CO2 (R10707, EC 2.3.1.180). Catalysed by 3-oxoacyl-[acyl-carrier-protein] synthase III: fabH (A9601_01531).

[Further reactions]
- Hexadecanoic acid => Palmitoyl-CoA. ATP + Hexadecanoic acid + CoA <=> AMP + Palmitoyl-CoA + Diphosphate (R01280, EC 6.2.1.3). Catalysed by long-chain-fatty-acid---CoA ligase: fadD (A9601_04531).
- Acyl-[acyl-carrier protein] + Malonyl-[acyl-carrier protein] => 3-Oxoacyl-[acyl-carrier protein]. Acyl-[acyl-carrier protein] + Malonyl-[acyl-carrier protein] <=> 3-Oxoacyl-[acyl-carrier protein] + CO2 + Acyl-carrier protein (R02768, EC 2.3.1.179). Catalysed by 3-oxoacyl-[acyl-carrier-protein] synthase II: fabF.
- 3-Oxoacyl-[acyl-carrier protein] <=> (3R)-3-Hydroxyacyl-[acyl-carrier protein]. (3R)-3-Hydroxyacyl-[acyl-carrier protein] + NADP+ <=> 3-Oxoacyl-[acyl-carrier protein] + NADPH + H+ (R02767, EC 1.1.1.100). Catalysed by 3-oxoacyl-[acyl-carrier protein] reductase: A9601_04161, A9601_05091.
- (3R)-3-Hydroxyacyl-[acyl-carrier protein] <=> trans-2,3-Dehydroacyl-[acyl-carrier protein]. (3R)-3-Hydroxyacyl-[acyl-carrier protein] <=> trans-2,3-Dehydroacyl-[acyl-carrier protein] + H2O (R10208, EC 4.2.1.59). Catalysed by 3-hydroxyacyl-[acyl-carrier-protein] dehydratase: fabZ.
- trans-2,3-Dehydroacyl-[acyl-carrier protein] <=> Acyl-[acyl-carrier protein]. Acyl-[acyl-carrier protein] + NAD+ <=> trans-2,3-Dehydroacyl-[acyl-carrier protein] + NADH + H+ (R01403, EC 1.3.1.9). Catalysed by enoyl-[acyl-carrier protein] reductase I: fabI.
- trans-2,3-Dehydroacyl-[acyl-carrier protein] <=> Acyl-[acyl-carrier protein]. Acyl-[acyl-carrier protein] + NADP+ <=> trans-2,3-Dehydroacyl-[acyl-carrier protein] + NADPH + H+ (R01404, EC 1.3.1.10). Catalysed by enoyl-[acyl-carrier protein] reductase I: fabI.
- Hexadecanoyl-[acp] + Malonyl-[acyl-carrier protein] => 3-Oxostearoyl-[acp]. Hexadecanoyl-[acp] + Malonyl-[acyl-carrier protein] <=> 3-Oxostearoyl-[acp] + Acyl-carrier protein + CO2 (R07762, EC 2.3.1.179). Catalysed by 3-oxoacyl-[acyl-carrier-protein] synthase II: fabF.
- 3-Oxostearoyl-[acp] <=> (3R)-3-Hydroxyoctadecanoyl-[acyl-carrier protein]. 3-Oxostearoyl-[acp] + NADPH + H+ <=> (3R)-3-Hydroxyoctadecanoyl-[acyl-carrier protein] + NADP+ (R07763, EC 1.1.1.100). Catalysed by 3-oxoacyl-[acyl-carrier protein] reductase: A9601_04161, A9601_05091.
- (3R)-3-Hydroxyoctadecanoyl-[acyl-carrier protein] <=> (2E)-Octadecenoyl-[acp]. (3R)-3-Hydroxyoctadecanoyl-[acyl-carrier protein] <=> (2E)-Octadecenoyl-[acp] + H2O (R07764, EC 2.3.1.-, 4.2.1.-). Catalysed by 3-hydroxyacyl-[acyl-carrier-protein] dehydratase: fabZ.
- (2E)-Octadecenoyl-[acp] <=> Octadecanoyl-[acyl-carrier protein]. (2E)-Octadecenoyl-[acp] + NADH + H+ <=> Octadecanoyl-[acyl-carrier protein] + NAD+ (R07765, EC 1.3.1.9). Catalysed by enoyl-[acyl-carrier protein] reductase I: fabI.
- Long-chain fatty acid => Long-chain acyl-CoA. ATP + Long-chain fatty acid + CoA <=> AMP + Diphosphate + Long-chain acyl-CoA (R00390, EC 6.2.1.3). Catalysed by long-chain-fatty-acid---CoA ligase: fadD.

[Other genes on the map]
- acpP (A9601_18181): acyl carrier protein (ACP) [K02078]

[Modules complete in this genome]
- beta-Oxidation, acyl-CoA synthesis (M00086)
- Fatty acid biosynthesis, initiation (M00082)
- Fatty acid biosynthesis, elongation (M00083)
